One subsystem of allOutput (diCenzo-GC/S_meliloti_pSymA_swapping), a genome-scale metabolic model of an organism or community that the file does not name: 3 reactions and 3 genes.
The model file names no subsystems; reactions are grouped by the subsystem or pathway that their identifiers have in BiGG, VMH, KEGG or MetaCyc, so a group may be only a fragment of its pathway.

1. D-Gluconate:NADP+ 5-oxidoreductase, EC 1.1.1.69
   NADP + GLCN ⇌ NADPH + H+ + 5-Dehydrogluconate  (cytosol)
   Genes: Annotated_BL225C.CDS.13535

2. L-Idonate:NAD oxidoreductase, EC 1.1.1.264, 1.1.1.366
   NAD + L-Idonate ⇌ NADH + H+ + 5-Dehydrogluconate  (cytosol)
   Genes: Annotated_BL225C.CDS.11946 or Annotated_BL225C.CDS.12946

3. L-Idonate:NADP oxidoreductase, EC 1.1.1.128, 1.1.1.264
   NADP + L-Idonate ⇌ NADPH + H+ + 5-Dehydrogluconate  (cytosol)
   Genes: Annotated_BL225C.CDS.11946 or Annotated_BL225C.CDS.12946

Genes: Annotated_BL225C.CDS.13535, Annotated_BL225C.CDS.11946, Annotated_BL225C.CDS.12946

Subsystem: L-idonate degradation